One subsystem of Model Exported from COBRA Toolbox (emilpaulitz/PCM), a genome-scale metabolic model of an organism or community that the file does not name: 27 reactions and 4 genes.

1. monogalactosyldiacylglycerol synthase, EC 2.4.1.46
   UDP-alpha-D-galactose [chloroplast] + [GL0201] DG(16:0/16:0) [chloroplastMembrane] → Uridine diphosphate [chloroplast] + H+, proton [chloroplast] + [GL0501] MGDG(16:0/16:0) [chloroplastMembrane]
   Evidence: PMID 11553816

2. palmitoyl-(glycerolipid) 7-desaturase, EC 1.14.19.42
   O2, oxygen [chloroplast] + 2 H+, proton [chloroplast] + 2 Reduced ferredoxin [chloroplast] + [GL0501] MGDG(16:0/16:0) [chloroplastMembrane] → 2 H2O, water [chloroplast] + 2 Oxidized ferredoxin [chloroplast] + [GL0501] MGDG(16:0/16:1(7Z)) [chloroplastMembrane]
   Genes: ATAre_1_3G24890
   Evidence: PMID 15579662

3. palmitoyl-(glycerolipid) 7-desaturase, EC 1.14.19.42
   O2, oxygen [chloroplast] + 2 H+, proton [chloroplast] + 2 Reduced ferredoxin [chloroplast] + [GL0501] MGDG(16:0/16:1(7Z)) [chloroplastMembrane] → 2 H2O, water [chloroplast] + 2 Oxidized ferredoxin [chloroplast] + [GL0501] MGDG(16:1(7Z)/16:1(7Z)) [chloroplastMembrane]
   Genes: ATAre_1_3G24890
   Evidence: PMID 15579662

4. omega-6 fatty acid desaturase, chloroplastic, EC 1.14.19.23
   O2, oxygen [chloroplast] + 2 H+, proton [chloroplast] + 2 Reduced ferredoxin [chloroplast] + [GL0501] MGDG(16:1(7Z)/16:1(7Z)) [chloroplastMembrane] → 2 H2O, water [chloroplast] + 2 Oxidized ferredoxin [chloroplast] + [GL0501] MGDG(16:1(7Z)/16:2(7Z,10Z)) [chloroplastMembrane]
   Genes: ATAre_1_4G37540

5. omega-6 fatty acid desaturase, chloroplastic, EC 1.14.19.23
   O2, oxygen [chloroplast] + 2 H+, proton [chloroplast] + 2 Reduced ferredoxin [chloroplast] + [GL0501] MGDG(16:1(7Z)/16:2(7Z,10Z)) [chloroplastMembrane] → 2 H2O, water [chloroplast] + 2 Oxidized ferredoxin [chloroplast] + [GL0501] MGDG(16:2(7Z,10Z)/16:2(7Z,10Z)) [chloroplastMembrane]
   Genes: ATAre_1_4G37540

6. sn-2 acyl-lipid omega-3 desaturase, chloroplastic, EC 1.14.19.35
   O2, oxygen [chloroplast] + 2 H+, proton [chloroplast] + 2 Reduced ferredoxin [chloroplast] + [GL0501] MGDG(16:2(7Z,10Z)/16:2(7Z,10Z)) [chloroplastMembrane] → 2 H2O, water [chloroplast] + 2 Oxidized ferredoxin [chloroplast] + [GL0501] MGDG(16:2(7Z,10Z)/16:3(7Z,10Z,13Z)) [chloroplastMembrane]
   Genes: ATAre_1_3G19900 or ATAre_1_5G14290
   Evidence: PMID 15545277

7. omega-6 fatty acid desaturase, chloroplastic, EC 1.14.19.23
   O2, oxygen [chloroplast] + 2 H+, proton [chloroplast] + 2 Reduced ferredoxin [chloroplast] + [GL0501] MGDG(16:0/16:1(7Z)) [chloroplastMembrane] → 2 H2O, water [chloroplast] + 2 Oxidized ferredoxin [chloroplast] + [GL0501] MGDG(16:0/16:2(7Z,10Z)) [chloroplastMembrane]
   Genes: ATAre_1_4G37540

8. sn-2 acyl-lipid omega-3 desaturase, chloroplastic, EC 1.14.19.35
   O2, oxygen [chloroplast] + 2 H+, proton [chloroplast] + 2 Reduced ferredoxin [chloroplast] + [GL0501] MGDG(16:0/16:2(7Z,10Z)) [chloroplastMembrane] → 2 H2O, water [chloroplast] + 2 Oxidized ferredoxin [chloroplast] + [GL0501] MGDG(16:0/16:3(7Z,10Z,13Z)) [chloroplastMembrane]
   Genes: ATAre_1_3G19900 or ATAre_1_5G14290
   Evidence: PMID 15545277

9. palmitoyl-(glycerolipid) 7-desaturase, EC 1.14.19.42
   O2, oxygen [chloroplast] + 2 H+, proton [chloroplast] + 2 Reduced ferredoxin [chloroplast] + [GL0501] MGDG(18:1(9Z)/16:0), prokaryotic [chloroplastMembrane] → 2 H2O, water [chloroplast] + 2 Oxidized ferredoxin [chloroplast] + [GL0501] MGDG(18:1(9Z)/16:1(7Z)), prokaryotic [chloroplastMembrane]
   Genes: ATAre_1_3G24890
   Evidence: PMID 15579662

10. omega-6 fatty acid desaturase, chloroplastic, EC 1.14.19.23
   O2, oxygen [chloroplast] + 2 H+, proton [chloroplast] + 2 Reduced ferredoxin [chloroplast] + [GL0501] MGDG(18:1(9Z)/16:1(7Z)), prokaryotic [chloroplastMembrane] → 2 H2O, water [chloroplast] + 2 Oxidized ferredoxin [chloroplast] + [GL0501] MGDG(18:2(9Z,12Z)/16:1(7Z)), prokaryotic [chloroplastMembrane]
   Genes: ATAre_1_4G37540

11. omega-6 fatty acid desaturase, chloroplastic, EC 1.14.19.23
   O2, oxygen [chloroplast] + 2 H+, proton [chloroplast] + 2 Reduced ferredoxin [chloroplast] + [GL0501] MGDG(18:2(9Z,12Z)/16:1(7Z)), prokaryotic [chloroplastMembrane] → 2 H2O, water [chloroplast] + 2 Oxidized ferredoxin [chloroplast] + [GL0501] MGDG(18:2(9Z,12Z)/16:2(7Z,10Z)), prokaryotic [chloroplastMembrane]
   Genes: ATAre_1_4G37540

12. sn-2 acyl-lipid omega-3 desaturase, chloroplastic, EC 1.14.19.35
   O2, oxygen [chloroplast] + 2 H+, proton [chloroplast] + 2 Reduced ferredoxin [chloroplast] + [GL0501] MGDG(18:2(9Z,12Z)/16:2(7Z,10Z)), prokaryotic [chloroplastMembrane] → 2 H2O, water [chloroplast] + 2 Oxidized ferredoxin [chloroplast] + [GL0501] MGDG(18:2(9Z,12Z)/16:3(7Z,10Z,13Z)), prokaryotic [chloroplastMembrane]
   Genes: ATAre_1_3G19900 or ATAre_1_5G14290
   Evidence: PMID 15545277

13. sn-2 acyl-lipid omega-3 desaturase, chloroplastic, EC 1.14.19.35
   O2, oxygen [chloroplast] + 2 H+, proton [chloroplast] + 2 Reduced ferredoxin [chloroplast] + [GL0501] MGDG(18:2(9Z,12Z)/16:3(7Z,10Z,13Z)), prokaryotic [chloroplastMembrane] → 2 H2O, water [chloroplast] + 2 Oxidized ferredoxin [chloroplast] + [GL0501] MGDG(18:3(9Z,12Z,15Z)/16:3(7Z,10Z,13Z)), prokaryotic [chloroplastMembrane]
   Genes: ATAre_1_3G19900 or ATAre_1_5G14290
   Evidence: PMID 15545277

14. sn-2 acyl-lipid omega-3 desaturase, chloroplastic, EC 1.14.19.35
   O2, oxygen [chloroplast] + 2 H+, proton [chloroplast] + 2 Reduced ferredoxin [chloroplast] + [GL0501] MGDG(18:2(9Z,12Z)/16:2(7Z,10Z)), prokaryotic [chloroplastMembrane] → 2 H2O, water [chloroplast] + 2 Oxidized ferredoxin [chloroplast] + [GL0501] MGDG(18:3(9Z,12Z,15Z)/16:2(7Z,10Z)), prokaryotic [chloroplastMembrane]
   Genes: ATAre_1_3G19900 or ATAre_1_5G14290
   Evidence: PMID 15545277

15. sn-2 acyl-lipid omega-3 desaturase, chloroplastic, EC 1.14.19.35
   O2, oxygen [chloroplast] + 2 H+, proton [chloroplast] + 2 Reduced ferredoxin [chloroplast] + [GL0501] MGDG(18:3(9Z,12Z,15Z)/16:2(7Z,10Z)), prokaryotic [chloroplastMembrane] → 2 H2O, water [chloroplast] + 2 Oxidized ferredoxin [chloroplast] + [GL0501] MGDG(18:3(9Z,12Z,15Z)/16:3(7Z,10Z,13Z)), prokaryotic [chloroplastMembrane]
   Genes: ATAre_1_3G19900 or ATAre_1_5G14290
   Evidence: PMID 15545277

16. digalactosyldiacylglycerol synthase, EC 2.4.1.241
   UDP-alpha-D-galactose [chloroplast] + [GL0501] MGDG(18:2(9Z,12Z)/16:2(7Z,10Z)), prokaryotic [chloroplastMembrane] → Uridine diphosphate [chloroplast] + H+, proton [chloroplast] + [GL0501] DGDG(18:2(9Z,12Z)/16:2(7Z,10Z)), prokaryotic [chloroplastMembrane]

17. omega-6 fatty acid desaturase, chloroplastic, EC 1.14.19.23
   O2, oxygen [chloroplast] + 2 H+, proton [chloroplast] + 2 Reduced ferredoxin [chloroplast] + [GL0501] MGDG(18:1(9Z)/16:1(7Z)), prokaryotic [chloroplastMembrane] → 2 H2O, water [chloroplast] + 2 Oxidized ferredoxin [chloroplast] + [GL0501] MGDG(18:1(9Z)/16:2(7Z,10Z)), prokaryotic [chloroplastMembrane]
   Genes: ATAre_1_4G37540

18. omega-6 fatty acid desaturase, chloroplastic, EC 1.14.19.23
   O2, oxygen [chloroplast] + 2 H+, proton [chloroplast] + 2 Reduced ferredoxin [chloroplast] + [GL0501] MGDG(18:1(9Z)/16:2(7Z,10Z)), prokaryotic [chloroplastMembrane] → 2 H2O, water [chloroplast] + 2 Oxidized ferredoxin [chloroplast] + [GL0501] MGDG(18:2(9Z,12Z)/16:2(7Z,10Z)), prokaryotic [chloroplastMembrane]
   Genes: ATAre_1_4G37540

19. omega-6 fatty acid desaturase, chloroplastic, EC 1.14.19.23
   O2, oxygen [chloroplast] + 2 H+, proton [chloroplast] + 2 Reduced ferredoxin [chloroplast] + [GL0501] DGDG(18:1(9Z)/16:0), prokaryotic [chloroplastMembrane] → 2 H2O, water [chloroplast] + 2 Oxidized ferredoxin [chloroplast] + [GL0501] DGDG(18:2(9Z,12Z)/16:0), prokaryotic [chloroplastMembrane]
   Genes: ATAre_1_4G37540

20. sn-2 acyl-lipid omega-3 desaturase, chloroplastic, EC 1.14.19.35
   O2, oxygen [chloroplast] + 2 H+, proton [chloroplast] + 2 Reduced ferredoxin [chloroplast] + [GL0501] DGDG(18:2(9Z,12Z)/16:0), prokaryotic [chloroplastMembrane] → 2 H2O, water [chloroplast] + 2 Oxidized ferredoxin [chloroplast] + [GL0501] DGDG(18:3(9Z,12Z,15Z)/16:0), prokaryotic [chloroplastMembrane]
   Genes: ATAre_1_3G19900 or ATAre_1_5G14290
   Evidence: PMID 15545277

21. omega-6 fatty acid desaturase, chloroplastic, EC 1.14.19.23
   O2, oxygen [chloroplast] + 2 H+, proton [chloroplast] + 2 Reduced ferredoxin [chloroplast] + [GL0501] DGDG(18:1(9Z)/16:2(7Z,10Z)), prokaryotic [chloroplastMembrane] → 2 H2O, water [chloroplast] + 2 Oxidized ferredoxin [chloroplast] + [GL0501] DGDG(18:2(9Z,12Z)/16:2(7Z,10Z)), prokaryotic [chloroplastMembrane]
   Genes: ATAre_1_4G37540

22. sn-2 acyl-lipid omega-3 desaturase, chloroplastic, EC 1.14.19.35
   O2, oxygen [chloroplast] + 2 H+, proton [chloroplast] + 2 Reduced ferredoxin [chloroplast] + [GL0501] DGDG(18:2(9Z,12Z)/16:2(7Z,10Z)), prokaryotic [chloroplastMembrane] → 2 H2O, water [chloroplast] + 2 Oxidized ferredoxin [chloroplast] + [GL0501] DGDG(18:3(9Z,12Z,15Z)/16:2(7Z,10Z)), prokaryotic [chloroplastMembrane]
   Genes: ATAre_1_3G19900 or ATAre_1_5G14290
   Evidence: PMID 15545277

23. omega-6 fatty acid desaturase, chloroplastic, EC 1.14.19.23
   O2, oxygen [chloroplast] + 2 H+, proton [chloroplast] + 2 Reduced ferredoxin [chloroplast] + [GL0501] DGDG(16:1(7Z)/16:1(7Z)) [chloroplastMembrane] → 2 H2O, water [chloroplast] + 2 Oxidized ferredoxin [chloroplast] + [GL0501] DGDG(16:1(7Z)_16:2(7Z,10Z)) [chloroplastMembrane]
   Genes: ATAre_1_4G37540

24. omega-6 fatty acid desaturase, chloroplastic, EC 1.14.19.23
   O2, oxygen [chloroplast] + 2 H+, proton [chloroplast] + 2 Reduced ferredoxin [chloroplast] + [GL0501] DGDG(16:1(7Z)_16:2(7Z,10Z)) [chloroplastMembrane] → 2 H2O, water [chloroplast] + 2 Oxidized ferredoxin [chloroplast] + [GL0501] DGDG(16:2(7Z,10Z)/16:2(7Z,10Z)) [chloroplastMembrane]
   Genes: ATAre_1_4G37540

25. sn-2 acyl-lipid omega-3 desaturase, chloroplastic, EC 1.14.19.35
   O2, oxygen [chloroplast] + 2 H+, proton [chloroplast] + 2 Reduced ferredoxin [chloroplast] + [GL0501] DGDG(16:2(7Z,10Z)/16:2(7Z,10Z)) [chloroplastMembrane] → 2 H2O, water [chloroplast] + 2 Oxidized ferredoxin [chloroplast] + [GL0501] DGDG(16:2(7Z,10Z)/16:3(7Z,10Z,13Z)) [chloroplastMembrane]
   Genes: ATAre_1_3G19900 or ATAre_1_5G14290
   Evidence: PMID 15545277

26. sn-2 acyl-lipid omega-3 desaturase, chloroplastic, EC 1.14.19.35
   O2, oxygen [chloroplast] + 2 H+, proton [chloroplast] + 2 Reduced ferredoxin [chloroplast] + [GL0501] DGDG(18:2(9Z,12Z)/16:3(7Z,10Z,13Z)), prokaryotic [chloroplastMembrane] → 2 H2O, water [chloroplast] + 2 Oxidized ferredoxin [chloroplast] + [GL0501] DGDG(18:3(9Z,12Z,15Z)/16:3(7Z,10Z,13Z)), prokaryotic [chloroplastMembrane]
   Genes: ATAre_1_3G19900 or ATAre_1_5G14290
   Evidence: PMID 15545277

27. monogalactosyldiacylglycerol synthase, EC 2.4.1.46
   UDP-alpha-D-galactose [chloroplast] + [GL0201] DG(18:1(9Z)/16:0), prokaryotic [chloroplastMembrane] → Uridine diphosphate [chloroplast] + H+, proton [chloroplast] + [GL0501] MGDG(18:1(9Z)/16:0), prokaryotic [chloroplastMembrane]
   Evidence: PMID 11553816

Subsystem: galactolipid synthesis, prokaryotic pathway